Glycine and Serine Metabolism in an organism or community that the file does not name
Subsystem of carveme_model (segrelab/GEM-hot1a3), a genome-scale metabolic model of an organism or community that the file does not name. It holds 5 reactions and 3 genes.
The model file names no subsystems; reactions are grouped by the subsystem or pathway that their identifiers have in BiGG, VMH, KEGG or MetaCyc, so a group may be only a fragment of its pathway.

- 3-Phospho-D-glycerate + Nicotinamide adenine dinucleotide -> 3-Phosphohydroxypyruvate + H+ + Nicotinamide adenine dinucleotide - reduced in the cytosol. Phosphoglycerate dehydrogenase (EC 1.1.1.95), encoded by WP_014980012.1. Rhea 12641, 12642; KEGG R01513; MetaNetX MNXR102527.
- 3-Phosphohydroxypyruvate + L-Glutamate -> 2-Oxoglutarate + O-Phospho-L-serine in the cytosol. Phosphoserine transaminase (EC 2.6.1.52), no gene assigned. Rhea 14329, 14330; KEGG R04173; MetaNetX MNXR103225.
- H2O + O-Phospho-L-serine -> Phosphate + L-Serine in the cytosol. Phosphoserine phosphatase (L-serine) (EC 3.1.3.3), encoded by WP_061486989.1. Rhea 21208, 21209; KEGG R00582; MetaNetX MNXR103260.
- L-Serine + 5,6,7,8-Tetrahydrofolate <-> Glycine + H2O + 5,10-Methylenetetrahydrofolate in the cytosol. Glycine hydroxymethyltransferase, reversible (EC 2.1.2.1), no gene assigned. Rhea 15481, 15482; KEGG R00945; MetaNetX MNXR100142.
- Nicotinamide adenine dinucleotide + L-Threonine -> L-2-Amino-3-oxobutanoate + H+ + Nicotinamide adenine dinucleotide - reduced in the cytosol. L-threonine dehydrogenase (EC 1.1.1.103), encoded by WP_014947766.1. Rhea 13161, 13162; KEGG R01465; MetaNetX MNXR103402.